One subsystem of Lactobacillus reuteri MM2-3 (opencobra/cobratoolbox), a genome-scale metabolic model of Limosilactobacillus reuteri MM2-3: 7 reactions and 6 genes.

1. 2-Acetolactate pyruvate-lyase (carboxylating), EC 2.2.1.6
   (S)-2-Acetolactate + Thiamine diphosphate <=> Hydroxy ethyl Thiamin diphosphate + pyruvate  (cytosol)
   Genes: 585517.3.peg.536

2. pyruvatethiamin diphosphate acetaldehydetransferase
   H+ + pyruvate + Thiamine diphosphate => CO2 + Hydroxy ethyl Thiamin diphosphate  (cytosol)
   Genes: (585517.3.peg.1275 and 585517.3.peg.1276) or 585517.3.peg.536

3. 3 hydroxyisobutyrate dehydrogenase
   3-hydroxy-2-methylpropanoate + NAD+ => 2-methyl-3-oxopropanoate + H+ + NADH  (cytosol)
   Genes: 585517.3.peg.506

4. Lipoamide synthase
   S-Acetyldihydrolipoamide + Thiamine diphosphate => Hydroxy ethyl Thiamin diphosphate + lipoamide  (cytosol)
   Genes: 585517.3.peg.1275 and 585517.3.peg.1276

5. 2-Methylacetyl-CoA thiolase, EC 2.3.1.16, 2.3.1.9
   2-methylacetoacetyl-CoA(4-) + CoA => Acetyl-CoA + Propanoyl-CoA  (cytosol)
   Genes: 585517.3.peg.459

6. methylmalonate-semialdehyde dehydrogenase (propanol), EC 1.2.1.87
   CoA + NAD+ + Propanal => H+ + NADH + Propanoyl-CoA  (cytosol)
   Genes: 585517.3.peg.192

7. 2-Oxo-4-methyl-3-carboxypentanoate decarboxylation, EC 1.1.1.85
   3-Carboxy-4-methyl-2-oxopentanoate + H+ => 4-methyl-2-oxopentanoate + CO2  (cytosol)

Genes: 585517.3.peg.1275, 585517.3.peg.1276, 585517.3.peg.536, 585517.3.peg.506, 585517.3.peg.459, 585517.3.peg.192

Subsystem: Valine, leucine, and isoleucine metabolism